# Metabolic pathways - Shewanella spartinae (part 3 of 8)
KEGG pathway sspa01100
Organism: Shewanella spartinae (Prokaryotes > Bacteria > other Gammaproteobacteria > Shewanella)
Derived from the reference map by orthology, which does not show that the pathway is active here.

[Thiamine biosynthesis, prokaryotes, AIR (+ DXP/tyrosine) => TMP/TPP (module M00127, complete in this genome)]
1) Sulfur-carrier protein <=> Adenylyl-[sulfur-carrier protein]. Sulfur-carrier protein + ATP <=> Adenylyl-[sulfur-carrier protein] + Diphosphate (R07459, EC 2.7.7.73). Catalysed by sulfur carrier protein ThiS adenylyltransferase: K0I31_10970.
2) Adenylyl-[sulfur-carrier protein] <=> Thiocarboxy-[sulfur-carrier protein]. [Enzyme]-S-sulfanylcysteine + Adenylyl-[sulfur-carrier protein] + Reduced acceptor <=> AMP + Thiocarboxy-[sulfur-carrier protein] + [Enzyme]-cysteine + Acceptor (R07461, EC 2.8.1.4). Catalysed by tRNA uracil 4-sulfurtransferase: thiI (K0I31_14400).
3) New starting compound: L-Tyrosine <=> Iminoglycine. L-Tyrosine + S-Adenosyl-L-methionine + Reduced acceptor <=> Iminoglycine + 4-Cresol + 5'-Deoxyadenosine + L-Methionine + Acceptor (R10246, EC 4.1.99.19). Catalysed by 2-iminoacetate synthase: thiH (K0I31_10955).
4) 1-Deoxy-D-xylulose 5-phosphate + Iminoglycine + Thiocarboxy-[sulfur-carrier protein] <=> 2-[(2R,5Z)-2-Carboxy-4-methylthiazol-5(2H)-ylidene]ethyl phosphate. 1-Deoxy-D-xylulose 5-phosphate + Iminoglycine + Thiocarboxy-[sulfur-carrier protein] <=> 2-[(2R,5Z)-2-Carboxy-4-methylthiazol-5(2H)-ylidene]ethyl phosphate + Sulfur-carrier protein + 2 H2O (R10247, EC 2.8.1.10). Catalysed by thiazole synthase: K0I31_10960.
5) 2-[(2R,5Z)-2-Carboxy-4-methylthiazol-5(2H)-ylidene]ethyl phosphate <=> 2-(2-Carboxy-4-methylthiazol-5-yl)ethyl phosphate. Reaction R09977. No gene is listed for this step.
6) New starting compound: Aminoimidazole ribotide <=> 4-Amino-2-methyl-5-(phosphooxymethyl)pyrimidine. Aminoimidazole ribotide + S-Adenosyl-L-methionine <=> 4-Amino-2-methyl-5-(phosphooxymethyl)pyrimidine + 5'-Deoxyadenosine + L-Methionine + Formate + CO (R03472, EC 4.1.99.17). Catalysed by phosphomethylpyrimidine synthase: thiC (K0I31_10980).
7) 4-Amino-2-methyl-5-(phosphooxymethyl)pyrimidine <=> 4-Amino-5-hydroxymethyl-2-methylpyrimidine diphosphate. ATP + 4-Amino-2-methyl-5-(phosphooxymethyl)pyrimidine <=> ADP + 4-Amino-5-hydroxymethyl-2-methylpyrimidine diphosphate (R04509, EC 2.7.4.7). Catalysed by hydroxymethylpyrimidine kinase / phosphomethylpyrimidine kinase / thiamine-phosphate diphosphorylase: K0I31_10975.
8) 4-Amino-5-hydroxymethyl-2-methylpyrimidine diphosphate + 2-(2-Carboxy-4-methylthiazol-5-yl)ethyl phosphate <=> Thiamin monophosphate. 4-Amino-5-hydroxymethyl-2-methylpyrimidine diphosphate + 2-(2-Carboxy-4-methylthiazol-5-yl)ethyl phosphate <=> Thiamin monophosphate + Diphosphate + CO2 (R10712, EC 2.5.1.3). Catalysed by hydroxymethylpyrimidine kinase / phosphomethylpyrimidine kinase / thiamine-phosphate diphosphorylase: K0I31_10975.
9) Thiamin monophosphate <=> Thiamin diphosphate. ATP + Thiamin monophosphate <=> ADP + Thiamin diphosphate (R00617, EC 2.7.4.16). Catalysed by thiamine-monophosphate kinase: thiL (K0I31_06030).

[Deoxyribonucleotide biosynthesis, ADP/GDP/CDP/UDP => dATP/dGTP/dCTP/dUTP (module M00053, complete in this genome)]
1) ADP <=> dADP. dADP + Thioredoxin disulfide + H2O <=> Thioredoxin + ADP (R02017, EC 1.17.4.1). Catalysed by ribonucleoside-diphosphate reductase alpha chain: nrdA (K0I31_10050); ribonucleoside-diphosphate reductase beta chain: nrdB (K0I31_10045).
2) dADP <=> dATP. ATP + dADP <=> ADP + dATP (R01137, EC 2.7.4.6). Catalysed by nucleoside-diphosphate kinase: ndk (K0I31_12050).
3) New starting compound: GDP <=> dGDP. dGDP + Thioredoxin disulfide + H2O <=> GDP + Thioredoxin (R02019, EC 1.17.4.1). Catalysed by ribonucleoside-diphosphate reductase alpha chain: nrdA; ribonucleoside-diphosphate reductase beta chain: nrdB.
4) dGDP <=> dGTP. ATP + dGDP <=> ADP + dGTP (R01857, EC 2.7.4.6). Catalysed by nucleoside-diphosphate kinase: ndk.
5) New starting compound: CDP <=> dCDP. dCDP + Thioredoxin disulfide + H2O <=> Thioredoxin + CDP (R02024, EC 1.17.4.1). Catalysed by ribonucleoside-diphosphate reductase alpha chain: nrdA; ribonucleoside-diphosphate reductase beta chain: nrdB.
6) dCDP <=> dCTP. ATP + dCDP <=> ADP + dCTP (R02326, EC 2.7.4.6). Catalysed by nucleoside-diphosphate kinase: ndk.
7) New starting compound: UDP <=> dUDP. dUDP + Thioredoxin disulfide + H2O <=> Thioredoxin + UDP (R02018, EC 1.17.4.1). Catalysed by ribonucleoside-diphosphate reductase alpha chain: nrdA; ribonucleoside-diphosphate reductase beta chain: nrdB.
8) dUDP <=> dUTP. ATP + dUDP <=> ADP + dUTP (R02331, EC 2.7.4.6). Catalysed by nucleoside-diphosphate kinase: ndk.

[Gluconeogenesis, oxaloacetate => fructose-6P (module M00003, complete in this genome)]
1) Oxaloacetate <=> Phosphoenolpyruvate. ATP + Oxaloacetate <=> ADP + Phosphoenolpyruvate + CO2 (R00341, EC 4.1.1.49). Catalysed by phosphoenolpyruvate carboxykinase (ATP): K0I31_18820.
2) Phosphoenolpyruvate <=> 2-Phospho-D-glycerate. 2-Phospho-D-glycerate <=> Phosphoenolpyruvate + H2O (R00658, EC 4.2.1.11). Catalysed by enolase 1/2/3: eno (K0I31_06100).
3) 2-Phospho-D-glycerate <=> 3-Phospho-D-glycerate (R01518, EC 5.4.2.12). Catalysed by 2,3-bisphosphoglycerate-independent phosphoglycerate mutase: gpmM (K0I31_19860).
4) 3-Phospho-D-glycerate <=> 3-Phospho-D-glyceroyl phosphate. ATP + 3-Phospho-D-glycerate <=> ADP + 3-Phospho-D-glyceroyl phosphate (R01512, EC 2.7.2.3). Catalysed by phosphoglycerate kinase: K0I31_03840.
5) 3-Phospho-D-glyceroyl phosphate <=> D-Glyceraldehyde 3-phosphate. D-Glyceraldehyde 3-phosphate + Orthophosphate + NAD+ <=> 3-Phospho-D-glyceroyl phosphate + NADH + H+ (R01061, EC 1.2.1.12). Catalysed by glyceraldehyde 3-phosphate dehydrogenase (phosphorylating): K0I31_10450, gap (K0I31_10460).
6) D-Glyceraldehyde 3-phosphate <=> Glycerone phosphate (R01015, EC 5.3.1.1). Catalysed by triosephosphate isomerase (TIM): tpiA (K0I31_14750).
7) Glycerone phosphate + D-Glyceraldehyde 3-phosphate <=> D-Fructose 1,6-bisphosphate. D-Fructose 1,6-bisphosphate <=> Glycerone phosphate + D-Glyceraldehyde 3-phosphate (R01068, EC 4.1.2.13). Catalysed by fructose-bisphosphate aldolase, class II: fba (K0I31_03845).
8) D-Fructose 1,6-bisphosphate <=> D-Fructose 6-phosphate. D-Fructose 1,6-bisphosphate + H2O <=> D-Fructose 6-phosphate + Orthophosphate (R00762, EC 3.1.3.11). Catalysed by fructose-1,6-bisphosphatase I: K0I31_03955.

[Ubiquinone biosynthesis, O2-independent, prokaryotes, chorismate (+ polyprenyl-PP) => ubiquinol (module M00989, complete in this genome)]
1) Chorismate <=> 4-Hydroxybenzoate. Reaction R01302 (K0I31_19545), as in step 1 of module M00117.
2) 4-Hydroxybenzoate + all-trans-Polyprenyl diphosphate <=> 4-Hydroxy-3-polyprenylbenzoate. Reaction R05000 (ubiA), as in step 2 of module M00117.
3) 4-Hydroxy-3-polyprenylbenzoate <=> 2-Polyprenylphenol. Reaction R04985 (ubiD, K0I31_16340), as in step 3 of module M00117.
4) 2-Polyprenylphenol <=> 2-Polyprenyl-6-hydroxyphenol. 2-Polyprenylphenol + Prephenate + Acceptor <=> 2-Polyprenyl-6-hydroxyphenol + Phenylpyruvate + CO2 + Reduced acceptor (R13439, EC 1.97.1.15). Catalysed by 2-(all-trans-polyprenyl)phenol 6-hydroxylase (prephenate) UbiU: K0I31_14520; 2-(all-trans-polyprenyl)phenol 6-hydroxylase (prephenate) UbiV: K0I31_14525.
5) 2-Polyprenyl-6-hydroxyphenol <=> 2-Polyprenyl-6-methoxyphenol. Reaction R08769 (ubiG), as in step 5 of module M00117.
6) 2-Polyprenyl-6-methoxyphenol <=> 2-Methoxy-6-all-trans-polyprenyl-1,4-benzoquinol. 2-Polyprenyl-6-methoxyphenol + Prephenate + Acceptor <=> 2-Methoxy-6-all-trans-polyprenyl-1,4-benzoquinol + Phenylpyruvate + CO2 + Reduced acceptor (R13440, EC 1.97.1.15). Catalysed by 2-(all-trans-polyprenyl)phenol 6-hydroxylase (prephenate) UbiU: K0I31_14520; 2-(all-trans-polyprenyl)phenol 6-hydroxylase (prephenate) UbiV: K0I31_14525.
7) 2-Methoxy-6-all-trans-polyprenyl-1,4-benzoquinol <=> 5-Methoxy-2-methyl-3-(all-trans-polyprenyl)benzene-1,4-diol. Reaction R09737 (ubiE), as in step 7 of module M00117.
8) 5-Methoxy-2-methyl-3-(all-trans-polyprenyl)benzene-1,4-diol <=> 3-Demethylubiquinol. 5-Methoxy-2-methyl-3-(all-trans-polyprenyl)benzene-1,4-diol + Prephenate + Acceptor <=> 3-Demethylubiquinol + Phenylpyruvate + CO2 + Reduced acceptor (R13441, EC 1.97.1.15). Catalysed by 2-(all-trans-polyprenyl)phenol 6-hydroxylase (prephenate) UbiU: K0I31_14520; 2-(all-trans-polyprenyl)phenol 6-hydroxylase (prephenate) UbiV: K0I31_14525.
9) 3-Demethylubiquinol <=> Ubiquinol. Reaction R12657 (ubiG), as in step 9 of module M00117.

[Methylcitrate cycle (module M00982, complete in this genome)]
1) Oxaloacetate + Propanoyl-CoA <=> 2-Methylcitrate. 2-Methylcitrate + CoA <=> Propanoyl-CoA + Oxaloacetate + H2O (R00931, EC 2.3.3.5). Catalysed by 2-methylcitrate synthase: prpC.
2) 2-Methylcitrate <=> 2-Methyl-trans-aconitate. 2-Methylcitrate <=> 2-Methyl-trans-aconitate + H2O (R11263, EC 4.2.1.117). Catalysed by 2-methylcitrate dehydratase (2-methyl-trans-aconitate forming): acnD (K0I31_09400).
3) 2-Methyl-trans-aconitate <=> (Z)-But-2-ene-1,2,3-tricarboxylate (R11264, EC 5.3.3.-). Catalysed by 2-methylaconitate isomerase: prpF (K0I31_09405).
4) (Z)-But-2-ene-1,2,3-tricarboxylate <=> (2S,3R)-3-Hydroxybutane-1,2,3-tricarboxylate. (2S,3R)-3-Hydroxybutane-1,2,3-tricarboxylate <=> (Z)-But-2-ene-1,2,3-tricarboxylate + H2O (R04425, EC 4.2.1.99). Catalysed by aconitate hydratase 2 / 2-methylisocitrate dehydratase: acnB.
5) (2S,3R)-3-Hydroxybutane-1,2,3-tricarboxylate <=> Succinate. (2S,3R)-3-Hydroxybutane-1,2,3-tricarboxylate <=> Pyruvate + Succinate (R00409, EC 4.1.3.30). Catalysed by isocitrate/methylisocitrate lyase: aceA (K0I31_06400); methylisocitrate lyase: prpB (K0I31_09390).
6) Succinate <=> Fumarate. Reaction R02164 (K0I31_01705, sdhA, K0I31_08575, sdhC, sdhD, K0I31_01710, K0I31_01695, K0I31_01700), as in step 8 of module M00009.
7) Fumarate <=> (S)-Malate. Reaction R01082 (K0I31_09835, K0I31_00335), as in step 9 of module M00009.
8) (S)-Malate <=> Oxaloacetate. Reaction R00342 (mdh), as in step 10 of module M00009.

[Shikimate pathway, phosphoenolpyruvate + erythrose-4P => chorismate (module M00022, complete in this genome)]
1) Phosphoenolpyruvate + D-Erythrose 4-phosphate <=> 2-Dehydro-3-deoxy-D-arabino-heptonate 7-phosphate. Phosphoenolpyruvate + D-Erythrose 4-phosphate + H2O <=> 2-Dehydro-3-deoxy-D-arabino-heptonate 7-phosphate + Orthophosphate (R01826, EC 2.5.1.54). Catalysed by 3-deoxy-7-phosphoheptulonate synthase: aroG (K0I31_04330), K0I31_05380, K0I31_08035.
2) 2-Dehydro-3-deoxy-D-arabino-heptonate 7-phosphate <=> 3-Dehydroquinate. 2-Dehydro-3-deoxy-D-arabino-heptonate 7-phosphate <=> 3-Dehydroquinate + Orthophosphate (R03083, EC 4.2.3.4). Catalysed by 3-dehydroquinate synthase: aroB (K0I31_01130).
3) 3-Dehydroquinate <=> 3-Dehydroshikimate. 3-Dehydroquinate <=> 3-Dehydroshikimate + H2O (R03084, EC 4.2.1.10). Catalysed by 3-dehydroquinate dehydratase II: aroQ (K0I31_17390).
4) 3-Dehydroshikimate <=> Shikimate. Shikimate + NADP+ <=> 3-Dehydroshikimate + NADPH + H+ (R02413, EC 1.1.1.25). Catalysed by shikimate dehydrogenase: aroE (K0I31_19465).
5) Shikimate <=> Shikimate 3-phosphate. ATP + Shikimate <=> ADP + Shikimate 3-phosphate (R02412, EC 2.7.1.71). Catalysed by shikimate kinase: aroK (K0I31_01125).
6) Shikimate 3-phosphate <=> 5-O-(1-Carboxyvinyl)-3-phosphoshikimate. Phosphoenolpyruvate + Shikimate 3-phosphate <=> Orthophosphate + 5-O-(1-Carboxyvinyl)-3-phosphoshikimate (R03460, EC 2.5.1.19). Catalysed by 3-phosphoshikimate 1-carboxyvinyltransferase: aroA (K0I31_10080).
7) 5-O-(1-Carboxyvinyl)-3-phosphoshikimate <=> Chorismate. 5-O-(1-Carboxyvinyl)-3-phosphoshikimate <=> Chorismate + Orthophosphate (R01714, EC 4.2.3.5). Catalysed by chorismate synthase: aroC (K0I31_12610).

[Pyridoxal phosphate biosynthesis, erythrose-4P => pyridoxal-P (module M00124, complete in this genome)]
1) D-Erythrose 4-phosphate <=> 4-Phospho-D-erythronate. D-Erythrose 4-phosphate + NAD+ + H2O <=> 4-Phospho-D-erythronate + NADH + H+ (R01825, EC 1.2.1.72). Catalysed by D-erythrose 4-phosphate dehydrogenase: epd (K0I31_03835).
2) 4-Phospho-D-erythronate <=> 2-Oxo-3-hydroxy-4-phosphobutanoate. 4-Phospho-D-erythronate + NAD+ <=> 2-Oxo-3-hydroxy-4-phosphobutanoate + NADH + H+ (R04210, EC 1.1.1.290). Catalysed by erythronate-4-phosphate dehydrogenase: K0I31_12045.
3) 2-Oxo-3-hydroxy-4-phosphobutanoate <=> O-Phospho-4-hydroxy-L-threonine. O-Phospho-4-hydroxy-L-threonine + 2-Oxoglutarate <=> 2-Oxo-3-hydroxy-4-phosphobutanoate + L-Glutamate (R05085, EC 2.6.1.52). Catalysed by phosphoserine aminotransferase: serC (K0I31_10070).
4) O-Phospho-4-hydroxy-L-threonine <=> 2-Amino-3-oxo-4-phosphonooxybutyrate. O-Phospho-4-hydroxy-L-threonine + NAD+ <=> 2-Amino-3-oxo-4-phosphonooxybutyrate + NADH + H+ (R05681, EC 1.1.1.262). Catalysed by 4-hydroxythreonine-4-phosphate dehydrogenase: pdxA (K0I31_04470).
5) 2-Amino-3-oxo-4-phosphonooxybutyrate <=> 3-Amino-2-oxopropyl phosphate. 2-Amino-3-oxo-4-phosphonooxybutyrate <=> 3-Amino-2-oxopropyl phosphate + CO2 (R07406, EC 1.1.1.262). Catalysed by 4-hydroxythreonine-4-phosphate dehydrogenase: pdxA.
6) 3-Amino-2-oxopropyl phosphate <=> Pyridoxine phosphate. 3-Amino-2-oxopropyl phosphate + 1-Deoxy-D-xylulose 5-phosphate <=> Pyridoxine phosphate + Orthophosphate + 2 H2O (R05838, EC 2.6.99.2). Catalysed by pyridoxine 5-phosphate synthase: pdxJ (K0I31_05330).
7) Pyridoxine phosphate <=> Pyridoxal phosphate. Pyridoxine phosphate + Oxygen <=> Hydrogen peroxide + Pyridoxal phosphate (R00278, EC 1.4.3.5). Catalysed by pyridoxamine 5'-phosphate oxidase: pdxH (K0I31_08415).

[UDP-MurNAc biosynthesis, Fru-6P => UDP-MurNAc (module M00995, complete in this genome)]
1) D-Fructose 6-phosphate <=> D-Glucosamine 6-phosphate. L-Glutamine + D-Fructose 6-phosphate <=> L-Glutamate + D-Glucosamine 6-phosphate (R00768, EC 2.6.1.16). Catalysed by glutamine---fructose-6-phosphate transaminase (isomerizing): glmS (K0I31_19945).
2) D-Glucosamine 6-phosphate <=> alpha-D-Glucosamine 1-phosphate. alpha-D-Glucosamine 1-phosphate <=> D-Glucosamine 6-phosphate (R02060, EC 5.4.2.10). Catalysed by phosphoglucosamine mutase: glmM (K0I31_07215), glmM (K0I31_14755).
3) alpha-D-Glucosamine 1-phosphate <=> N-Acetyl-alpha-D-glucosamine 1-phosphate. Acetyl-CoA + alpha-D-Glucosamine 1-phosphate <=> CoA + N-Acetyl-alpha-D-glucosamine 1-phosphate (R05332, EC 2.3.1.157). Catalysed by bifunctional UDP-N-acetylglucosamine pyrophosphorylase / glucosamine-1-phosphate N-acetyltransferase: glmU (K0I31_19960).
4) N-Acetyl-alpha-D-glucosamine 1-phosphate <=> UDP-N-acetyl-alpha-D-glucosamine. UTP + N-Acetyl-alpha-D-glucosamine 1-phosphate <=> Diphosphate + UDP-N-acetyl-alpha-D-glucosamine (R00416, EC 2.7.7.23). Catalysed by bifunctional UDP-N-acetylglucosamine pyrophosphorylase / glucosamine-1-phosphate N-acetyltransferase: glmU.
5) UDP-N-acetyl-alpha-D-glucosamine <=> UDP-N-acetyl-3-(1-carboxyvinyl)-D-glucosamine. Phosphoenolpyruvate + UDP-N-acetyl-alpha-D-glucosamine <=> UDP-N-acetyl-3-(1-carboxyvinyl)-D-glucosamine + Orthophosphate (R00660, EC 2.5.1.7). Catalysed by UDP-N-acetylglucosamine 1-carboxyvinyltransferase: murA (K0I31_17050).
6) UDP-N-acetyl-3-(1-carboxyvinyl)-D-glucosamine <=> UDP-N-acetylmuramate. UDP-N-acetylmuramate + NAD+ <=> UDP-N-acetyl-3-(1-carboxyvinyl)-D-glucosamine + NADH + H+ (R03191, EC 1.3.1.98). Catalysed by UDP-N-acetylmuramate dehydrogenase: murB (K0I31_00730). Alternatively: UDP-N-acetylmuramate + NADP+ <=> UDP-N-acetyl-3-(1-carboxyvinyl)-D-glucosamine + NADPH + H+ (R03192, EC 1.3.1.98). Catalysed by UDP-N-acetylmuramate dehydrogenase: murB.

[CMP-8eLeg5Ac7Ac biosynthesis, UDP-GlcNAc => CMP-8eLeg5Ac7Ac (module M01008, complete in this genome)]
1) UDP-N-acetyl-alpha-D-glucosamine <=> UDP-2-acetamido-2,6-dideoxy-beta-L-arabino-hexos-4-ulose. UDP-N-acetyl-alpha-D-glucosamine <=> UDP-2-acetamido-2,6-dideoxy-beta-L-arabino-hexos-4-ulose + H2O (R09697, EC 4.2.1.115). Catalysed by UDP-N-acetylglucosamine 4,6-dehydratase: pseB (K0I31_06605); UDP-N-acetylglucosamine 4,6-dehydratase: K0I31_07115.
2) UDP-2-acetamido-2,6-dideoxy-beta-L-arabino-hexos-4-ulose <=> UDP-4-amino-4,6-dideoxy-N-acetyl-beta-L-idosamine. UDP-2-acetamido-2,6-dideoxy-beta-L-arabino-hexos-4-ulose + L-Glutamate <=> UDP-4-amino-4,6-dideoxy-N-acetyl-beta-L-idosamine + 2-Oxoglutarate (R12606, EC 2.6.1.-). Catalysed by UDP-4-amino-4,6-dideoxy-N-acetyl-beta-L-idosamine transaminase / UDP-N-acetylbacillosamine transaminase: K0I31_07120.
3) UDP-4-amino-4,6-dideoxy-N-acetyl-beta-L-idosamine <=> UDP-2,4-diacetamido-2,4,6-trideoxy-beta-L-idose. UDP-4-amino-4,6-dideoxy-N-acetyl-beta-L-idosamine + Acetyl-CoA <=> UDP-2,4-diacetamido-2,4,6-trideoxy-beta-L-idose + CoA (R12561, EC 2.3.1.-). Catalysed by UDP-4-amino-4,6-dideoxy-N-acetyl-beta-L-idosamine acetyltransferase: K0I31_07135.
4) UDP-2,4-diacetamido-2,4,6-trideoxy-beta-L-idose <=> UDP-2,4-diacetamido-2,4,6-trideoxy-beta-L-gulose (R12563, EC 5.1.3.-). Catalysed by UDP-2,4-diacetamido-2,4,6-trideoxy-beta-L-idose 2-epimerase: neuC (K0I31_07125), neuC (K0I31_07175).
5) UDP-2,4-diacetamido-2,4,6-trideoxy-beta-L-gulose <=> 2,4-Diacetamido-2,4,6-trideoxy-beta-L-gulose. UDP-2,4-diacetamido-2,4,6-trideoxy-beta-L-gulose + H2O <=> 2,4-Diacetamido-2,4,6-trideoxy-beta-L-gulose + UDP (R12564, EC 3.6.1.-). Catalysed by UDP-2,4-diacetamido-2,4,6-trideoxy-beta-L-gulopyranose hydrolase / UDP-2-acetamido-4-(D-alanylamino)-2,4,6-trideoxy-alpha-D-mannopyranose hydrolase: K0I31_07140.
6) 2,4-Diacetamido-2,4,6-trideoxy-beta-L-gulose <=> 5,7-Diacetamido-3,5,7,9-tetradeoxy-L-glycero-D-galacto-non-2-ulosonic acid. 2,4-Diacetamido-2,4,6-trideoxy-beta-L-gulose + Phosphoenolpyruvate + H2O <=> 5,7-Diacetamido-3,5,7,9-tetradeoxy-L-glycero-D-galacto-non-2-ulosonic acid + Orthophosphate (R12565, EC 2.5.1.-). Catalysed by 2,4-diacetamido-2,4,6-trideoxy-beta-L-gulose transferase: neuB (K0I31_07130).
7) 5,7-Diacetamido-3,5,7,9-tetradeoxy-L-glycero-D-galacto-non-2-ulosonic acid <=> CMP-5,7-diacetamido-3,5,7,9-tetradeoxy-L-glycero-D-galacto-non-2-ulosonic acid. CTP + 5,7-Diacetamido-3,5,7,9-tetradeoxy-L-glycero-D-galacto-non-2-ulosonic acid <=> CMP-5,7-diacetamido-3,5,7,9-tetradeoxy-L-glycero-D-galacto-non-2-ulosonic acid + Diphosphate (R12568, EC 2.7.7.-). Catalysed by N,N'-diacetyl-8-epilegionaminate cytidylyltransferase: K0I31_07150.

[Tryptophan biosynthesis, chorismate => tryptophan (module M00023, complete in this genome)]
1) Chorismate <=> Anthranilate. Chorismate + Ammonia <=> Anthranilate + Pyruvate + H2O (R00985, EC 4.1.3.27). Catalysed by anthranilate synthase component I: K0I31_11760; anthranilate synthase component II: K0I31_11765. Alternatively: Chorismate + L-Glutamine <=> Anthranilate + Pyruvate + L-Glutamate (R00986, EC 4.1.3.27). Catalysed by anthranilate synthase component I: K0I31_11760; anthranilate synthase component II: K0I31_11765.
2) Anthranilate <=> N-(5-Phospho-D-ribosyl)anthranilate. N-(5-Phospho-D-ribosyl)anthranilate + Diphosphate <=> Anthranilate + 5-Phospho-alpha-D-ribose 1-diphosphate (R01073, EC 2.4.2.18). Catalysed by anthranilate phosphoribosyltransferase: trpD (K0I31_11770).
3) N-(5-Phospho-D-ribosyl)anthranilate <=> 1-(2-Carboxyphenylamino)-1-deoxy-D-ribulose 5-phosphate (R03509, EC 5.3.1.24). Catalysed by indole-3-glycerol phosphate synthase / phosphoribosylanthranilate isomerase: trpCF (K0I31_11775).
4) 1-(2-Carboxyphenylamino)-1-deoxy-D-ribulose 5-phosphate <=> Indoleglycerol phosphate. 1-(2-Carboxyphenylamino)-1-deoxy-D-ribulose 5-phosphate <=> Indoleglycerol phosphate + CO2 + H2O (R03508, EC 4.1.1.48). Catalysed by indole-3-glycerol phosphate synthase / phosphoribosylanthranilate isomerase: trpCF.
5) Indoleglycerol phosphate <=> L-Tryptophan. L-Serine + Indoleglycerol phosphate <=> L-Tryptophan + D-Glyceraldehyde 3-phosphate + H2O (R02722, EC 4.2.1.20). Catalysed by tryptophan synthase alpha chain: trpA (K0I31_11785); tryptophan synthase beta chain: trpB (K0I31_11780).

[Glyoxylate cycle (module M00012, complete in this genome)]
1) Acetyl-CoA + Oxaloacetate <=> Citrate. Reaction R00351 (K0I31_08555, prpC), as in step 1 of module M00009.
2) Citrate <=> cis-Aconitate. Reaction R01325 (acnB), as in step 2 of module M00009.
3) cis-Aconitate <=> Isocitrate. Reaction R01900 (acnB), as in step 2 of module M00009.
4) Isocitrate <=> Glyoxylate. Isocitrate <=> Succinate + Glyoxylate (R00479, EC 4.1.3.1). Catalysed by isocitrate/methylisocitrate lyase: aceA.
5) Acetyl-CoA + Glyoxylate <=> (S)-Malate. (S)-Malate + CoA <=> Acetyl-CoA + H2O + Glyoxylate (R00472, EC 2.3.3.9). Catalysed by malate synthase: aceB (K0I31_06395).
6) (S)-Malate <=> Oxaloacetate. Reaction R00342 (mdh), as in step 10 of module M00009.

[Pyrimidine deoxyribonucleotide biosynthesis, UDP => dTTP (module M00938, complete in this genome)]
1) UDP <=> dUDP. Reaction R02018 (nrdA, nrdB), as in step 7 of module M00053.
2) dUDP <=> dUTP. Reaction R02331 (ndk), as in step 8 of module M00053.
3) dUTP <=> dUMP. dUTP + H2O <=> dUMP + Diphosphate (R02100, EC 3.6.1.23). Catalysed by dUTP diphosphatase: dut (K0I31_18050).
4) dUMP <=> dTMP. dUMP + 5,10-Methylenetetrahydrofolate <=> Dihydrofolate + dTMP (R02101, EC 2.1.1.45). Catalysed by thymidylate synthase: K0I31_05250.
5) dTMP <=> dTDP. ATP + dTMP <=> ADP + dTDP (R02094, EC 2.7.4.9). Catalysed by dTMP kinase: tmk (K0I31_08195).
6) dTDP <=> dTTP. ATP + dTDP <=> ADP + dTTP (R02093, EC 2.7.4.6). Catalysed by nucleoside-diphosphate kinase: ndk.

[Ornithine biosynthesis, glutamate => ornithine (module M00028, complete in this genome)]
1) L-Glutamate <=> N-Acetyl-L-glutamate. Acetyl-CoA + L-Glutamate <=> CoA + N-Acetyl-L-glutamate (R00259, EC 2.3.1.1). Catalysed by amino-acid N-acetyltransferase: argA (K0I31_18025).
2) N-Acetyl-L-glutamate <=> N-Acetyl-L-glutamate 5-phosphate. ATP + N-Acetyl-L-glutamate <=> ADP + N-Acetyl-L-glutamate 5-phosphate (R02649, EC 2.7.2.8). Catalysed by acetylglutamate kinase: argB (K0I31_01075).
3) N-Acetyl-L-glutamate 5-phosphate <=> N-Acetyl-L-glutamate 5-semialdehyde. N-Acetyl-L-glutamate 5-semialdehyde + Orthophosphate + NADP+ <=> N-Acetyl-L-glutamate 5-phosphate + NADPH + H+ (R03443, EC 1.2.1.38). Catalysed by N-acetyl-gamma-glutamyl-phosphate reductase: argC (K0I31_01070).
4) N-Acetyl-L-glutamate 5-semialdehyde <=> N-Acetylornithine. N-Acetylornithine + 2-Oxoglutarate <=> N-Acetyl-L-glutamate 5-semialdehyde + L-Glutamate (R02283, EC 2.6.1.11). Catalysed by acetylornithine/N-succinyldiaminopimelate aminotransferase: K0I31_02955.
5) N-Acetylornithine <=> L-Ornithine. N-Acetylornithine + H2O <=> Acetate + L-Ornithine (R00669, EC 3.5.1.16). Catalysed by acetylornithine deacetylase: argE (K0I31_01065).

[Guanine ribonucleotide biosynthesis, IMP => GDP,GTP (module M00050, complete in this genome)]
1) IMP <=> Xanthosine 5'-phosphate. IMP + NAD+ + H2O <=> Xanthosine 5'-phosphate + NADH + H+ (R01130, EC 1.1.1.205). Catalysed by IMP dehydrogenase: guaB (K0I31_06505).
2) Xanthosine 5'-phosphate <=> GMP. ATP + Xanthosine 5'-phosphate + Ammonia <=> AMP + Diphosphate + GMP (R01230, EC 6.3.5.2). Catalysed by GMP synthase (glutamine-hydrolysing): guaA (K0I31_06510). Alternatively: ATP + Xanthosine 5'-phosphate + L-Glutamine + H2O <=> AMP + Diphosphate + GMP + L-Glutamate (R01231, EC 6.3.5.2). Catalysed by GMP synthase (glutamine-hydrolysing): guaA.
3) GMP <=> GDP. ATP + GMP <=> ADP + GDP (R00332, EC 2.7.4.8). Catalysed by guanylate kinase: gmk (K0I31_18110).
4) GDP <=> GTP. ATP + GDP <=> ADP + GTP (R00330, EC 2.7.4.6). Catalysed by nucleoside-diphosphate kinase: ndk.

[Pyrimidine ribonucleotide biosynthesis, UMP => UDP/UTP,CDP/CTP (module M00052, complete in this genome)]
1) UMP <=> UDP. ATP + UMP <=> ADP + UDP (R00158, EC 2.7.4.22). Catalysed by uridylate kinase: pyrH (K0I31_13695).
2) UDP <=> UTP. ATP + UDP <=> ADP + UTP (R00156, EC 2.7.4.6). Catalysed by nucleoside-diphosphate kinase: ndk.
3) UTP <=> CTP. ATP + UTP + Ammonia <=> ADP + Orthophosphate + CTP (R00571, EC 6.3.4.2). Catalysed by CTP synthase: K0I31_06095. Alternatively: ATP + UTP + L-Glutamine + H2O <=> ADP + Orthophosphate + CTP + L-Glutamate (R00573, EC 6.3.4.2). Catalysed by CTP synthase: K0I31_06095.
4) CTP <=> CDP. ATP + CDP <=> ADP + CTP (R00570, EC 2.7.4.6). Catalysed by nucleoside-diphosphate kinase: ndk.

[ADP-LDmanHep biosynthesis, sedoheptulose-7P => ADP-LDmanHep (module M00064, complete in this genome)]
1) Sedoheptulose 7-phosphate <=> D-glycero-beta-D-manno-Heptose 7-phosphate (R05645, EC 5.3.1.28). Catalysed by D-sedoheptulose 7-phosphate isomerase: K0I31_01185.
2) D-glycero-beta-D-manno-Heptose 7-phosphate <=> D-glycero-beta-D-manno-Heptose 1,7-bisphosphate. ATP + D-glycero-beta-D-manno-Heptose 7-phosphate <=> ADP + D-glycero-beta-D-manno-Heptose 1,7-bisphosphate (R05646, EC 2.7.1.167). Catalysed by D-beta-D-heptose 7-phosphate kinase / D-beta-D-heptose 1-phosphate adenosyltransferase: hldE (K0I31_03355).
3) D-glycero-beta-D-manno-Heptose 1,7-bisphosphate <=> D-glycero-beta-D-manno-Heptose 1-phosphate. D-glycero-beta-D-manno-Heptose 1,7-bisphosphate + H2O <=> D-glycero-beta-D-manno-Heptose 1-phosphate + Orthophosphate (R05647, EC 3.1.3.82). Catalysed by D-glycero-D-manno-heptose 1,7-bisphosphate phosphatase: gmhB (K0I31_12315).
4) D-glycero-beta-D-manno-Heptose 1-phosphate <=> ADP-D-glycero-beta-D-manno-heptose. ATP + D-glycero-beta-D-manno-Heptose 1-phosphate <=> Diphosphate + ADP-D-glycero-beta-D-manno-heptose (R05644, EC 2.7.7.70). Catalysed by D-beta-D-heptose 7-phosphate kinase / D-beta-D-heptose 1-phosphate adenosyltransferase: hldE.
5) ADP-D-glycero-beta-D-manno-heptose <=> ADP-L-glycero-beta-D-manno-heptose (R05176, EC 5.1.3.20). Catalysed by ADP-L-glycero-D-manno-heptose 6-epimerase: rfaD (K0I31_19280).

[Tyrosine degradation, tyrosine => homogentisate (module M00044, complete in this genome)]
1) L-Tyrosine <=> 3-(4-Hydroxyphenyl)pyruvate. L-Tyrosine + 2-Oxoglutarate <=> 3-(4-Hydroxyphenyl)pyruvate + L-Glutamate (R00734, EC 2.6.1.1, 2.6.1.57, 2.6.1.9). Catalysed by aspartate aminotransferase: K0I31_10075; histidinol-phosphate aminotransferase: hisC; aromatic-amino-acid transaminase: K0I31_10430.
2) 3-(4-Hydroxyphenyl)pyruvate <=> Homogentisate. 3-(4-Hydroxyphenyl)pyruvate + Oxygen <=> Homogentisate + CO2 (R02521, EC 1.13.11.27). Catalysed by 4-hydroxyphenylpyruvate dioxygenase: hppD (K0I31_11285).
3) Homogentisate <=> 4-Maleylacetoacetate. Homogentisate + Oxygen <=> 4-Maleylacetoacetate (R02519, EC 1.13.11.5). Catalysed by homogentisate 1,2-dioxygenase: K0I31_11280.
4) 4-Maleylacetoacetate <=> 4-Fumarylacetoacetate (R03181, EC 5.2.1.2). Catalysed by maleylacetoacetate isomerase: maiA (K0I31_07390).
5) 4-Fumarylacetoacetate <=> Acetoacetate + Fumarate. Acetoacetate + Fumarate <=> 4-Fumarylacetoacetate + H2O (R01364, EC 3.7.1.2). Catalysed by fumarylacetoacetate (FAA) hydrolase: K0I31_07385.

[NAD biosynthesis, aspartate => quinolinate => NAD (module M00115, complete in this genome)]
1) L-Aspartate <=> Iminoaspartate. L-Aspartate + Oxygen <=> Iminoaspartate + Hydrogen peroxide (R00481, EC 1.4.3.16). Catalysed by L-aspartate oxidase: nadB (K0I31_05280).
2) Iminoaspartate <=> Quinolinate. Quinolinate + 2 H2O + Orthophosphate <=> Iminoaspartate + Glycerone phosphate (R04292, EC 2.5.1.72). Catalysed by quinolinate synthase: nadA (K0I31_09955).
3) Quinolinate <=> Nicotinate D-ribonucleotide. Nicotinate D-ribonucleotide + Diphosphate + CO2 <=> Quinolinate + 5-Phospho-alpha-D-ribose 1-diphosphate (R03348, EC 2.4.2.19). Catalysed by nicotinate-nucleotide pyrophosphorylase (carboxylating): nadC (K0I31_17760).
4) Nicotinate D-ribonucleotide <=> Deamino-NAD+. ATP + Nicotinate D-ribonucleotide <=> Diphosphate + Deamino-NAD+ (R03005, EC 2.7.7.18). Catalysed by nicotinate-nucleotide adenylyltransferase: nadD (K0I31_15285).
5) Deamino-NAD+ <=> NAD+. ATP + Deamino-NAD+ + Ammonia <=> AMP + Diphosphate + NAD+ (R00189, EC 6.3.1.5). Catalysed by NAD+ synthase: nadE (K0I31_07590).

[Coenzyme A biosynthesis, pantothenate => CoA (module M00120, complete in this genome)]
1) Pantothenate <=> D-4'-Phosphopantothenate. ATP + Pantothenate <=> ADP + D-4'-Phosphopantothenate (R03018, EC 2.7.1.33). Catalysed by type I pantothenate kinase: coaA (K0I31_00740).
2) D-4'-Phosphopantothenate <=> (R)-4'-Phosphopantothenoyl-L-cysteine. CTP + D-4'-Phosphopantothenate + L-Cysteine <=> CMP + Diphosphate + (R)-4'-Phosphopantothenoyl-L-cysteine (R04231, EC 6.3.2.5). Catalysed by phosphopantothenoylcysteine decarboxylase / phosphopantothenate---cysteine ligase: coaBC (K0I31_18045).
3) (R)-4'-Phosphopantothenoyl-L-cysteine <=> Pantetheine 4'-phosphate. (R)-4'-Phosphopantothenoyl-L-cysteine <=> Pantetheine 4'-phosphate + CO2 (R03269, EC 4.1.1.36). Catalysed by phosphopantothenoylcysteine decarboxylase / phosphopantothenate---cysteine ligase: coaBC.
4) Pantetheine 4'-phosphate <=> Dephospho-CoA. ATP + Pantetheine 4'-phosphate <=> Diphosphate + Dephospho-CoA (R03035, EC 2.7.7.3). Catalysed by pantetheine-phosphate adenylyltransferase: coaD (K0I31_19270).
5) Dephospho-CoA <=> CoA. ATP + Dephospho-CoA <=> ADP + CoA (R00130, EC 2.7.1.24). Catalysed by dephospho-CoA kinase: coaE (K0I31_17790).

[Biotin biosynthesis, pimeloyl-ACP/CoA => biotin (module M00123, complete in this genome)]
1) Pimeloyl-[acyl-carrier protein] <=> 8-Amino-7-oxononanoate. Pimeloyl-[acyl-carrier protein] + L-Alanine <=> 8-Amino-7-oxononanoate + Acyl-carrier protein + CO2 (R10124, EC 2.3.1.47). Catalysed by 8-amino-7-oxononanoate synthase: K0I31_08880.
2) New starting compound: Pimeloyl-CoA <=> 8-Amino-7-oxononanoate. Pimeloyl-CoA + L-Alanine <=> 8-Amino-7-oxononanoate + CoA + CO2 (R03210, EC 2.3.1.47). Catalysed by 8-amino-7-oxononanoate synthase: K0I31_08880.
3) 8-Amino-7-oxononanoate <=> 7,8-Diaminononanoate. S-Adenosyl-L-methionine + 8-Amino-7-oxononanoate <=> S-Adenosyl-4-methylthio-2-oxobutanoate + 7,8-Diaminononanoate (R03231, EC 2.6.1.62). Catalysed by adenosylmethionine---8-amino-7-oxononanoate aminotransferase: bioA (K0I31_08870).
4) 7,8-Diaminononanoate <=> Dethiobiotin. ATP + 7,8-Diaminononanoate + CO2 <=> ADP + Orthophosphate + Dethiobiotin (R03182, EC 6.3.3.3). Catalysed by dethiobiotin synthetase: bioD (K0I31_08890).
5) Dethiobiotin <=> Biotin. Dethiobiotin + Sulfur donor + 2 S-Adenosyl-L-methionine + 2 e- + 2 H+ <=> Biotin + 2 L-Methionine + 2 5'-Deoxyadenosine (R01078, EC 2.8.1.6). Catalysed by biotin synthase: bioB (K0I31_08875).

[Molybdenum cofactor biosynthesis, GTP => molybdenum cofactor (module M00880, complete in this genome)]
1) GTP <=> (8S)-3',8-Cyclo-7,8-dihydroguanosine 5'-triphosphate. GTP + S-Adenosyl-L-methionine + Reduced acceptor <=> (8S)-3',8-Cyclo-7,8-dihydroguanosine 5'-triphosphate + 5'-Deoxyadenosine + L-Methionine + Acceptor (R09394, EC 4.1.99.22). Catalysed by GTP 3',8-cyclase: moaA (K0I31_00435), moaA (K0I31_19250).
2) (8S)-3',8-Cyclo-7,8-dihydroguanosine 5'-triphosphate <=> Precursor Z. (8S)-3',8-Cyclo-7,8-dihydroguanosine 5'-triphosphate + H2O <=> Precursor Z + Diphosphate (R11372, EC 4.6.1.17). Catalysed by cyclic pyranopterin monophosphate synthase: moaC (K0I31_00445).
3) Precursor Z <=> Molybdopterin. Precursor Z + 2 Thiocarboxy-[sulfur-carrier protein] <=> Molybdopterin + 2 Sulfur-carrier protein (R09395, EC 2.8.1.12). Catalysed by molybdopterin synthase catalytic subunit: moaE (K0I31_00455).
4) Molybdopterin <=> Adenylated molybdopterin. ATP + Molybdopterin <=> Diphosphate + Adenylated molybdopterin (R09726, EC 2.7.7.75). Catalysed by molybdopterin adenylyltransferase: moaB (K0I31_00440); molybdopterin adenylyltransferase: mog (K0I31_19765).
5) Adenylated molybdopterin <=> Molybdoenzyme molybdenum cofactor. Adenylated molybdopterin + Molybdate <=> Molybdoenzyme molybdenum cofactor + AMP + H2O (R09735, EC 2.10.1.1). Catalysed by molybdopterin molybdotransferase: moeA (K0I31_00225), K0I31_19245.

[Adenine ribonucleotide biosynthesis, IMP => ADP,ATP (module M00049, complete in this genome)]
1) IMP <=> N6-(1,2-Dicarboxyethyl)-AMP. GTP + IMP + L-Aspartate <=> GDP + Orthophosphate + N6-(1,2-Dicarboxyethyl)-AMP (R01135, EC 6.3.4.4). Catalysed by adenylosuccinate synthase: K0I31_17010.
